Omega-6 fatty acid metabolism in Homo sapiens
Subsystem of ecModel (SysBioChalmers/EnzymeConstrained_humanModels), a genome-scale metabolic model of Homo sapiens. It holds 193 reactions and 39 genes.

- H+ + linoleoyl-CoA + NADPH + O2 => pmet_HMR_2368 in the cytosol. (arm), encoded by FADS2 or FADS1 or FADS3.
- 0.0073409 prot_O95864 [extracellular] + pmet_HMR_2368 [cytosol] => gamma-linolenoyl-CoA [cytosol] + 2 H2O [cytosol] + NADP+ [cytosol]. (No1), encoded by FADS2.
- gamma-linolenoyl-CoA + H+ + malonyl-CoA => pmet_HMR_2371 in the cytosol. (arm), encoded by ELOVL5 or ELOVL1 or ELOVL4 or ELOVL3 or ELOVL7 or ELOVL6 or ELOVL2.
- 0.00010288 prot_Q9NYP7 [extracellular] + pmet_HMR_2371 [cytosol] => 3-oxo-dihomo-gamma-linolenoyl-CoA [cytosol] + CO2 [cytosol] + CoA [cytosol]. (No1), encoded by ELOVL5.
- 3-oxo-dihomo-gamma-linolenoyl-CoA + H+ + NADPH => 3(S)-hydroxy-dihomo-gamma-linolenoyl-CoA + NADP+ in the cytosol. HMR 2374, no gene assigned.
- 3(S)-hydroxy-dihomo-gamma-linolenoyl-CoA => H2O + trans-2-cis,cis,cis-8,11,14-eicosatetraenoyl-CoA in the cytosol. HMR 2376, no gene assigned.
- H+ + NADPH + trans-2-cis,cis,cis-8,11,14-eicosatetraenoyl-CoA => pmet_HMR_2378 in the cytosol. (arm), encoded by TECR or TECRL.
- 0.0016244 prot_Q9NZ01 [extracellular] + pmet_HMR_2378 [cytosol] => dihomo-gamma-linolenoyl-CoA [cytosol] + NADP+ [cytosol]. (No1), encoded by TECR.
- dihomo-gamma-linolenoyl-CoA + H+ + NADPH + O2 => pmet_HMR_2380 in the cytosol. (arm), encoded by FADS2 or FADS1 or FADS3.
- 0.0073409 prot_O95864 [extracellular] + pmet_HMR_2380 [cytosol] => arachidonyl-CoA [cytosol] + 2 H2O [cytosol] + NADP+ [cytosol]. (No1), encoded by FADS2.
- arachidonyl-CoA + H+ + malonyl-CoA => pmet_HMR_2383 in the cytosol. (arm), encoded by ELOVL5 or ELOVL1 or ELOVL4 or ELOVL3 or ELOVL7 or ELOVL6 or ELOVL2.
- 0.00010288 prot_Q9NYP7 [extracellular] + pmet_HMR_2383 [cytosol] => 3-oxo-docosa-7,10,13,16-all-cis-tetraenoyl-CoA [cytosol] + CO2 [cytosol] + CoA [cytosol]. (No1), encoded by ELOVL5.
- 3-oxo-docosa-7,10,13,16-all-cis-tetraenoyl-CoA [cytosol] + H+ [cytosol] + NADPH [cytosol] + 4.7893e-05 prot_Q53GQ0 [extracellular] => 3(S)-hydroxy-docosa-7,10,13,16-all-cis-tetraenoyl-CoA [cytosol] + NADP+ [cytosol]. (No1), encoded by HSD17B12.
- 3(S)-hydroxy-docosa-7,10,13,16-all-cis-tetraenoyl-CoA => pmet_HMR_2389 in the cytosol. (arm), encoded by HACD3 or HIGD2A or HACD1 or HACD4 or HACD2.
- 6.6138e-11 prot_Q9P035 [extracellular] + pmet_HMR_2389 [cytosol] => (2E,7Z,10Z,13Z,16Z)-docosapentaenoyl-CoA [cytosol] + H2O [cytosol]. (No1), encoded by HACD3.
- (2E,7Z,10Z,13Z,16Z)-docosapentaenoyl-CoA + H+ + NADPH => (7Z,10Z,13Z,16Z)-docosatetraenoyl-CoA + NADP+ in the cytosol. HMR 2391, no gene assigned.
- (7Z,10Z,13Z,16Z)-docosatetraenoyl-CoA + H+ + NADPH + O2 => (4Z,7Z,10Z,13Z,16Z)-docosapentaenoyl-CoA + 2 H2O + NADP+ in the cytosol. HMR 2393, no gene assigned.
- (7Z,10Z,13Z,16Z)-docosatetraenoyl-CoA + H+ + malonyl-CoA => pmet_HMR_2395 in the cytosol. (arm), encoded by ELOVL5 or ELOVL1 or ELOVL4 or ELOVL3 or ELOVL7 or ELOVL6 or ELOVL2.
- 0.00010288 prot_Q9NYP7 [extracellular] + pmet_HMR_2395 [cytosol] => 3-oxo-tetracosa-9,12,15,18-all-cis-tetraenoyl-CoA [cytosol] + CO2 [cytosol] + CoA [cytosol]. (No1), encoded by ELOVL5.
- 3-oxo-tetracosa-9,12,15,18-all-cis-tetraenoyl-CoA [cytosol] + H+ [cytosol] + NADPH [cytosol] + 4.7893e-05 prot_Q53GQ0 [extracellular] => 3(S)-hydroxy-tetracosa-12,15,18,21-all-cis-tetraenoyl-CoA [cytosol] + NADP+ [cytosol]. (No1), encoded by HSD17B12.
- 3(S)-hydroxy-tetracosa-12,15,18,21-all-cis-tetraenoyl-CoA => pmet_HMR_2399 in the cytosol. (arm), encoded by HACD3 or HIGD2A or HACD1 or HACD4 or HACD2.
- 6.6138e-11 prot_Q9P035 [extracellular] + pmet_HMR_2399 [cytosol] => 2-trans-9,12,15,18-all-cis-tetracosapentaenoyl-CoA [cytosol] + H2O [cytosol]. (No1), encoded by HACD3.
- 2-trans-9,12,15,18-all-cis-tetracosapentaenoyl-CoA + H+ + NADPH => pmet_HMR_2401 in the cytosol. (arm), encoded by TECR or TECRL.
- 0.0016244 prot_Q9NZ01 [extracellular] + pmet_HMR_2401 [cytosol] => (9Z,12Z,15Z,18Z)-tetracosatetraenoyl-CoA [cytosol] + NADP+ [cytosol]. (No1), encoded by TECR.
- (9Z,12Z,15Z,18Z)-tetracosatetraenoyl-CoA + H+ + NADPH + O2 => (6Z,9Z,12Z,15Z,18Z)-tetracosapentaenoyl-CoA + 2 H2O + NADP+ in the cytosol. HMR 2403, no gene assigned.
- 0.0016244 prot_Q5HYJ1 [extracellular] + pmet_HMR_2401 [cytosol] => (9Z,12Z,15Z,18Z)-tetracosatetraenoyl-CoA [cytosol] + NADP+ [cytosol]. (No2), encoded by TECRL.
- 6.6138e-11 prot_Q9BW72 [extracellular] + pmet_HMR_2399 [cytosol] => 2-trans-9,12,15,18-all-cis-tetracosapentaenoyl-CoA [cytosol] + H2O [cytosol]. (No2), encoded by HIGD2A.
- 6.6138e-11 prot_B0YJ81 [extracellular] + pmet_HMR_2399 [cytosol] => 2-trans-9,12,15,18-all-cis-tetracosapentaenoyl-CoA [cytosol] + H2O [cytosol]. (No3), encoded by HACD1.
- 6.6138e-11 prot_Q5VWC8 [extracellular] + pmet_HMR_2399 [cytosol] => 2-trans-9,12,15,18-all-cis-tetracosapentaenoyl-CoA [cytosol] + H2O [cytosol]. (No4), encoded by HACD4.
- 6.6138e-11 prot_Q6Y1H2 [extracellular] + pmet_HMR_2399 [cytosol] => 2-trans-9,12,15,18-all-cis-tetracosapentaenoyl-CoA [cytosol] + H2O [cytosol]. (No5), encoded by HACD2.
- 0.00010288 prot_Q9BW60 [extracellular] + pmet_HMR_2395 [cytosol] => 3-oxo-tetracosa-9,12,15,18-all-cis-tetraenoyl-CoA [cytosol] + CO2 [cytosol] + CoA [cytosol]. (No2), encoded by ELOVL1.
- 0.00010288 prot_Q9GZR5 [extracellular] + pmet_HMR_2395 [cytosol] => 3-oxo-tetracosa-9,12,15,18-all-cis-tetraenoyl-CoA [cytosol] + CO2 [cytosol] + CoA [cytosol]. (No3), encoded by ELOVL4.
- 0.00010288 prot_Q9HB03 [extracellular] + pmet_HMR_2395 [cytosol] => 3-oxo-tetracosa-9,12,15,18-all-cis-tetraenoyl-CoA [cytosol] + CO2 [cytosol] + CoA [cytosol]. (No4), encoded by ELOVL3.
- 0.00010288 prot_A1L3X0 [extracellular] + pmet_HMR_2395 [cytosol] => 3-oxo-tetracosa-9,12,15,18-all-cis-tetraenoyl-CoA [cytosol] + CO2 [cytosol] + CoA [cytosol]. (No5), encoded by ELOVL7.
- 0.00010288 prot_Q9H5J4 [extracellular] + pmet_HMR_2395 [cytosol] => 3-oxo-tetracosa-9,12,15,18-all-cis-tetraenoyl-CoA [cytosol] + CO2 [cytosol] + CoA [cytosol]. (No6), encoded by ELOVL6.
- 0.00010288 prot_Q9NXB9 [extracellular] + pmet_HMR_2395 [cytosol] => 3-oxo-tetracosa-9,12,15,18-all-cis-tetraenoyl-CoA [cytosol] + CO2 [cytosol] + CoA [cytosol]. (No7), encoded by ELOVL2.
- 6.6138e-11 prot_Q9BW72 [extracellular] + pmet_HMR_2389 [cytosol] => (2E,7Z,10Z,13Z,16Z)-docosapentaenoyl-CoA [cytosol] + H2O [cytosol]. (No2), encoded by HIGD2A.
- 6.6138e-11 prot_B0YJ81 [extracellular] + pmet_HMR_2389 [cytosol] => (2E,7Z,10Z,13Z,16Z)-docosapentaenoyl-CoA [cytosol] + H2O [cytosol]. (No3), encoded by HACD1.
- 6.6138e-11 prot_Q5VWC8 [extracellular] + pmet_HMR_2389 [cytosol] => (2E,7Z,10Z,13Z,16Z)-docosapentaenoyl-CoA [cytosol] + H2O [cytosol]. (No4), encoded by HACD4.
- 6.6138e-11 prot_Q6Y1H2 [extracellular] + pmet_HMR_2389 [cytosol] => (2E,7Z,10Z,13Z,16Z)-docosapentaenoyl-CoA [cytosol] + H2O [cytosol]. (No5), encoded by HACD2.
- 0.00010288 prot_Q9BW60 [extracellular] + pmet_HMR_2383 [cytosol] => 3-oxo-docosa-7,10,13,16-all-cis-tetraenoyl-CoA [cytosol] + CO2 [cytosol] + CoA [cytosol]. (No2), encoded by ELOVL1.
- 0.00010288 prot_Q9GZR5 [extracellular] + pmet_HMR_2383 [cytosol] => 3-oxo-docosa-7,10,13,16-all-cis-tetraenoyl-CoA [cytosol] + CO2 [cytosol] + CoA [cytosol]. (No3), encoded by ELOVL4.
- 0.00010288 prot_Q9HB03 [extracellular] + pmet_HMR_2383 [cytosol] => 3-oxo-docosa-7,10,13,16-all-cis-tetraenoyl-CoA [cytosol] + CO2 [cytosol] + CoA [cytosol]. (No4), encoded by ELOVL3.
- 0.00010288 prot_A1L3X0 [extracellular] + pmet_HMR_2383 [cytosol] => 3-oxo-docosa-7,10,13,16-all-cis-tetraenoyl-CoA [cytosol] + CO2 [cytosol] + CoA [cytosol]. (No5), encoded by ELOVL7.
- 0.00010288 prot_Q9H5J4 [extracellular] + pmet_HMR_2383 [cytosol] => 3-oxo-docosa-7,10,13,16-all-cis-tetraenoyl-CoA [cytosol] + CO2 [cytosol] + CoA [cytosol]. (No6), encoded by ELOVL6.
- 0.00010288 prot_Q9NXB9 [extracellular] + pmet_HMR_2383 [cytosol] => 3-oxo-docosa-7,10,13,16-all-cis-tetraenoyl-CoA [cytosol] + CO2 [cytosol] + CoA [cytosol]. (No7), encoded by ELOVL2.
- 0.00079365 prot_O60427 [extracellular] + pmet_HMR_2380 [cytosol] => arachidonyl-CoA [cytosol] + 2 H2O [cytosol] + NADP+ [cytosol]. (No2), encoded by FADS1.
- 0.00079365 prot_Q9Y5Q0 [extracellular] + pmet_HMR_2380 [cytosol] => arachidonyl-CoA [cytosol] + 2 H2O [cytosol] + NADP+ [cytosol]. (No3), encoded by FADS3.
- dihomo-gamma-linolenoyl-CoA + H+ + malonyl-CoA => pmet_HMR_2415 in the cytosol. (arm), encoded by ELOVL5 or ELOVL1 or ELOVL4 or ELOVL3 or ELOVL7 or ELOVL6 or ELOVL2.
- 0.00010288 prot_Q9NYP7 [extracellular] + pmet_HMR_2415 [cytosol] => 3-oxo-docosa-cis,cis,cis-10,13,16-trienoyl-CoA [cytosol] + CO2 [cytosol] + CoA [cytosol]. (No1), encoded by ELOVL5.
- 3-oxo-docosa-cis,cis,cis-10,13,16-trienoyl-CoA [cytosol] + H+ [cytosol] + NADPH [cytosol] + 4.7893e-05 prot_Q53GQ0 [extracellular] => 3(S)-hydroxy-10,13,16-all-cis-docosatrienoyl-CoA [cytosol] + NADP+ [cytosol]. (No1), encoded by HSD17B12.
- 3(S)-hydroxy-10,13,16-all-cis-docosatrienoyl-CoA => pmet_HMR_2419 in the cytosol. (arm), encoded by HACD3 or HIGD2A or HACD1 or HACD4 or HACD2.
- 6.6138e-11 prot_Q9P035 [extracellular] + pmet_HMR_2419 [cytosol] => H2O [cytosol] + trans,cis,cis,cis-2,10,13,16-docosatetraenoyl-CoA [cytosol]. (No1), encoded by HACD3.
- H+ + NADPH + trans,cis,cis,cis-2,10,13,16-docosatetraenoyl-CoA => pmet_HMR_2421 in the cytosol. (arm), encoded by TECR or TECRL.
- 0.0016244 prot_Q9NZ01 [extracellular] + pmet_HMR_2421 [cytosol] => 10,13,16-docosatrienoyl-CoA [cytosol] + NADP+ [cytosol]. (No1), encoded by TECR.
- 0.0016244 prot_Q5HYJ1 [extracellular] + pmet_HMR_2421 [cytosol] => 10,13,16-docosatrienoyl-CoA [cytosol] + NADP+ [cytosol]. (No2), encoded by TECRL.
- 6.6138e-11 prot_Q9BW72 [extracellular] + pmet_HMR_2419 [cytosol] => H2O [cytosol] + trans,cis,cis,cis-2,10,13,16-docosatetraenoyl-CoA [cytosol]. (No2), encoded by HIGD2A.
- 6.6138e-11 prot_B0YJ81 [extracellular] + pmet_HMR_2419 [cytosol] => H2O [cytosol] + trans,cis,cis,cis-2,10,13,16-docosatetraenoyl-CoA [cytosol]. (No3), encoded by HACD1.
- 6.6138e-11 prot_Q5VWC8 [extracellular] + pmet_HMR_2419 [cytosol] => H2O [cytosol] + trans,cis,cis,cis-2,10,13,16-docosatetraenoyl-CoA [cytosol]. (No4), encoded by HACD4.
- 6.6138e-11 prot_Q6Y1H2 [extracellular] + pmet_HMR_2419 [cytosol] => H2O [cytosol] + trans,cis,cis,cis-2,10,13,16-docosatetraenoyl-CoA [cytosol]. (No5), encoded by HACD2.
- 0.00010288 prot_Q9BW60 [extracellular] + pmet_HMR_2415 [cytosol] => 3-oxo-docosa-cis,cis,cis-10,13,16-trienoyl-CoA [cytosol] + CO2 [cytosol] + CoA [cytosol]. (No2), encoded by ELOVL1.
- 0.00010288 prot_Q9GZR5 [extracellular] + pmet_HMR_2415 [cytosol] => 3-oxo-docosa-cis,cis,cis-10,13,16-trienoyl-CoA [cytosol] + CO2 [cytosol] + CoA [cytosol]. (No3), encoded by ELOVL4.
- 0.00010288 prot_Q9HB03 [extracellular] + pmet_HMR_2415 [cytosol] => 3-oxo-docosa-cis,cis,cis-10,13,16-trienoyl-CoA [cytosol] + CO2 [cytosol] + CoA [cytosol]. (No4), encoded by ELOVL3.
- 0.00010288 prot_A1L3X0 [extracellular] + pmet_HMR_2415 [cytosol] => 3-oxo-docosa-cis,cis,cis-10,13,16-trienoyl-CoA [cytosol] + CO2 [cytosol] + CoA [cytosol]. (No5), encoded by ELOVL7.
- 0.00010288 prot_Q9H5J4 [extracellular] + pmet_HMR_2415 [cytosol] => 3-oxo-docosa-cis,cis,cis-10,13,16-trienoyl-CoA [cytosol] + CO2 [cytosol] + CoA [cytosol]. (No6), encoded by ELOVL6.
- 0.00010288 prot_Q9NXB9 [extracellular] + pmet_HMR_2415 [cytosol] => 3-oxo-docosa-cis,cis,cis-10,13,16-trienoyl-CoA [cytosol] + CO2 [cytosol] + CoA [cytosol]. (No7), encoded by ELOVL2.
- 0.0016244 prot_Q5HYJ1 [extracellular] + pmet_HMR_2378 [cytosol] => dihomo-gamma-linolenoyl-CoA [cytosol] + NADP+ [cytosol]. (No2), encoded by TECRL.
- 0.00010288 prot_Q9BW60 [extracellular] + pmet_HMR_2371 [cytosol] => 3-oxo-dihomo-gamma-linolenoyl-CoA [cytosol] + CO2 [cytosol] + CoA [cytosol]. (No2), encoded by ELOVL1.
- 0.00010288 prot_Q9GZR5 [extracellular] + pmet_HMR_2371 [cytosol] => 3-oxo-dihomo-gamma-linolenoyl-CoA [cytosol] + CO2 [cytosol] + CoA [cytosol]. (No3), encoded by ELOVL4.
- 0.00010288 prot_Q9HB03 [extracellular] + pmet_HMR_2371 [cytosol] => 3-oxo-dihomo-gamma-linolenoyl-CoA [cytosol] + CO2 [cytosol] + CoA [cytosol]. (No4), encoded by ELOVL3.
- 0.00010288 prot_A1L3X0 [extracellular] + pmet_HMR_2371 [cytosol] => 3-oxo-dihomo-gamma-linolenoyl-CoA [cytosol] + CO2 [cytosol] + CoA [cytosol]. (No5), encoded by ELOVL7.
- 0.00010288 prot_Q9H5J4 [extracellular] + pmet_HMR_2371 [cytosol] => 3-oxo-dihomo-gamma-linolenoyl-CoA [cytosol] + CO2 [cytosol] + CoA [cytosol]. (No6), encoded by ELOVL6.
- 0.00010288 prot_Q9NXB9 [extracellular] + pmet_HMR_2371 [cytosol] => 3-oxo-dihomo-gamma-linolenoyl-CoA [cytosol] + CO2 [cytosol] + CoA [cytosol]. (No7), encoded by ELOVL2.
- 0.00079365 prot_O60427 [extracellular] + pmet_HMR_2368 [cytosol] => gamma-linolenoyl-CoA [cytosol] + 2 H2O [cytosol] + NADP+ [cytosol]. (No2), encoded by FADS1.
- 0.00079365 prot_Q9Y5Q0 [extracellular] + pmet_HMR_2368 [cytosol] => gamma-linolenoyl-CoA [cytosol] + 2 H2O [cytosol] + NADP+ [cytosol]. (No3), encoded by FADS3.
- (6Z,9Z,12Z,15Z,18Z)-tetracosapentaenoyl-CoA + O2 => pmet_HMR_2408 in the peroxisome. (arm), encoded by ACOX3 or ACOX1.
- 12.8601 prot_O15254 [extracellular] + pmet_HMR_2408 [peroxisome] => H2O2 [peroxisome] + trans-2-all-cis-6,9,12,15,18-tetracosahexaenoyl-CoA [peroxisome]. (No1), encoded by ACOX3.
- H2O [peroxisome] + trans-2-all-cis-6,9,12,15,18-tetracosahexaenoyl-CoA [peroxisome] + 1.5288e-07 prot_P40939 [extracellular] + 1.5288e-07 prot_Q08426 [extracellular] + 1.5288e-07 prot_O75521 [extracellular] + 1.5288e-07 prot_P42126 [extracellular] => 3(S)-hydroxy-tetracosa-6,9,12,15,18-all-cis-pentaenoyl-CoA [peroxisome]. (No1), encoded by HADHA and EHHADH and ECI1 and ECI2.
- 3(S)-hydroxy-tetracosa-6,9,12,15,18-all-cis-pentaenoyl-CoA [peroxisome] + NAD+ [peroxisome] + 1.5288e-07 prot_Q08426 [extracellular] + 1.5288e-07 prot_P09110 [extracellular] + 1.5288e-07 prot_P51659 [extracellular] => 3-oxo-all-cis-6,9,12,15,18-tetracosapentaenoyl-CoA [peroxisome] + H+ [peroxisome] + NADH [peroxisome]. (No1), encoded by ACAA1 and EHHADH and HSD17B4.
- 3-oxo-all-cis-6,9,12,15,18-tetracosapentaenoyl-CoA [peroxisome] + CoA [peroxisome] + 1.8769e-05 prot_P09110 [extracellular] + 1.8769e-05 prot_Q9ULV0 [extracellular] => (4Z,7Z,10Z,13Z,16Z)-docosapentaenoyl-CoA [peroxisome] + acetyl-CoA [peroxisome]. (No1), encoded by ACAA1 and MYO5B.
- (4Z,7Z,10Z)-hexadecatrienoyl-CoA [peroxisome] + acetyl-CoA [peroxisome] + 0.00019841 prot_P09110 [extracellular] + 0.00019841 prot_Q9ULV0 [extracellular] => 3-oxo-(6Z,9Z,12Z)-octadecatrienoyl-CoA [peroxisome] + CoA [peroxisome]. (No1), encoded by ACAA1 and MYO5B.
- 3-oxo-(6Z,9Z,12Z)-octadecatrienoyl-CoA [peroxisome] + H+ [peroxisome] + NADH [peroxisome] + 5.4466e-07 prot_Q08426 [extracellular] + 5.4466e-07 prot_P09110 [extracellular] + 5.4466e-07 prot_P51659 [extracellular] => 3(S)-hydroxy-(6Z,9Z,12Z)-octadecatrienoyl-CoA [peroxisome] + NAD+ [peroxisome]. (reversible) (No1), encoded by ACAA1 and EHHADH and HSD17B4.
- 3(S)-hydroxy-(6Z,9Z,12Z)-octadecatrienoyl-CoA [peroxisome] + NAD+ [peroxisome] + 1.5288e-07 prot_Q08426 [extracellular] + 1.5288e-07 prot_P09110 [extracellular] + 1.5288e-07 prot_P51659 [extracellular] => 3-oxo-(6Z,9Z,12Z)-octadecatrienoyl-CoA [peroxisome] + H+ [peroxisome] + NADH [peroxisome]. (No1), encoded by ACAA1 and EHHADH and HSD17B4.
- 3-oxo-(6Z,9Z,12Z)-octadecatrienoyl-CoA [peroxisome] + CoA [peroxisome] + 1.8769e-05 prot_P09110 [extracellular] + 1.8769e-05 prot_Q9ULV0 [extracellular] => (4Z,7Z,10Z)-hexadecatrienoyl-CoA [peroxisome] + acetyl-CoA [peroxisome]. (reversible) (No1), encoded by ACAA1 and MYO5B.
- (4Z,7Z,10Z)-hexadecatrienoyl-CoA + O2 => pmet_HMR_3470 in the peroxisome. (arm), encoded by ACOX3 or ACOX1.
- 12.8601 prot_O15254 [extracellular] + pmet_HMR_3470 [peroxisome] => (2E,4Z,7Z,10Z)-hexadecatetraenoyl-CoA [peroxisome] + H2O2 [peroxisome]. (No1), encoded by ACOX3.
- (2E,4Z,7Z,10Z)-hexadecatetraenoyl-CoA + H+ + NADPH => pmet_HMR_3471 in the peroxisome. (arm), encoded by DECR1 or DECR2.
- 2.924e-05 prot_Q16698 [extracellular] + pmet_HMR_3471 [peroxisome] => (3Z,7Z,10Z)-hexadecatrienoyl-CoA [peroxisome] + NADP+ [peroxisome]. (No1), encoded by DECR1.
- (3Z,7Z,10Z)-hexadecatrienoyl-CoA [peroxisome] + 1.5288e-07 prot_P40939 [extracellular] + 1.5288e-07 prot_Q08426 [extracellular] + 1.5288e-07 prot_O75521 [extracellular] + 1.5288e-07 prot_P42126 [extracellular] => trans,cis,cis-2,7,10-hexadecatrienoyl-CoA [peroxisome]. (No1), encoded by HADHA and EHHADH and ECI1 and ECI2.
- (3Z,7Z,10Z)-hexadecatrienoyl-CoA + NADP+ => pmet_HMR_3471_REV in the peroxisome. (reversible) (arm), encoded by DECR1 or DECR2.
- 6.4094e-05 prot_Q16698 [extracellular] + pmet_HMR_3471_REV [peroxisome] => (2E,4Z,7Z,10Z)-hexadecatetraenoyl-CoA [peroxisome] + H+ [peroxisome] + NADPH [peroxisome]. (reversible) (No1), encoded by DECR1.
- 6.4094e-05 prot_Q9NUI1 [extracellular] + pmet_HMR_3471_REV [peroxisome] => (2E,4Z,7Z,10Z)-hexadecatetraenoyl-CoA [peroxisome] + H+ [peroxisome] + NADPH [peroxisome]. (reversible) (No2), encoded by DECR2.
- 2.924e-05 prot_Q9NUI1 [extracellular] + pmet_HMR_3471 [peroxisome] => (3Z,7Z,10Z)-hexadecatrienoyl-CoA [peroxisome] + NADP+ [peroxisome]. (No2), encoded by DECR2.
- 12.8601 prot_Q15067 [extracellular] + pmet_HMR_3470 [peroxisome] => (2E,4Z,7Z,10Z)-hexadecatetraenoyl-CoA [peroxisome] + H2O2 [peroxisome]. (No2), encoded by ACOX1.
- 12.8601 prot_Q15067 [extracellular] + pmet_HMR_2408 [peroxisome] => H2O2 [peroxisome] + trans-2-all-cis-6,9,12,15,18-tetracosahexaenoyl-CoA [peroxisome]. (No2), encoded by ACOX1.
- H+ + linoleoyl-CoA + malonyl-CoA => pmet_HMR_2423 in the cytosol. (arm), encoded by ELOVL5 or ELOVL1 or ELOVL4 or ELOVL3 or ELOVL7 or ELOVL6 or ELOVL2.
- 0.00010288 prot_Q9NYP7 [extracellular] + pmet_HMR_2423 [cytosol] => 3-oxoeicosa-cis,cis-11,14-dienoyl-CoA [cytosol] + CO2 [cytosol] + CoA [cytosol]. (No1), encoded by ELOVL5.
- 3-oxoeicosa-cis,cis-11,14-dienoyl-CoA [cytosol] + H+ [cytosol] + NADPH [cytosol] + 4.7893e-05 prot_Q53GQ0 [extracellular] => (3S)-hydroxy-eicosa-cis,cis-11,14-dienoyl-CoA [cytosol] + NADP+ [cytosol]. (No1), encoded by HSD17B12.
- (3S)-hydroxy-eicosa-cis,cis-11,14-dienoyl-CoA => pmet_HMR_2428 in the cytosol. (arm), encoded by HACD3 or HIGD2A or HACD1 or HACD4 or HACD2.
- 6.6138e-11 prot_Q9P035 [extracellular] + pmet_HMR_2428 [cytosol] => H2O [cytosol] + trans,cis,cis-2,11,14-eicosatrienoyl-CoA [cytosol]. (No1), encoded by HACD3.
- H+ + NADPH + trans,cis,cis-2,11,14-eicosatrienoyl-CoA => pmet_HMR_2430 in the cytosol. (arm), encoded by TECR or TECRL.
- 0.0016244 prot_Q9NZ01 [extracellular] + pmet_HMR_2430 [cytosol] => (11Z,14Z)-eicosadienoyl-CoA [cytosol] + NADP+ [cytosol]. (No1), encoded by TECR.
- (11Z,14Z)-eicosadienoyl-CoA + H+ + malonyl-CoA => pmet_HMR_2433 in the cytosol. (arm), encoded by ELOVL5 or ELOVL1 or ELOVL4 or ELOVL3 or ELOVL7 or ELOVL6 or ELOVL2.
- 0.00010288 prot_Q9NYP7 [extracellular] + pmet_HMR_2433 [cytosol] => 3-oxodocasa-cis,cis-13,16-dienoyl-CoA [cytosol] + CO2 [cytosol] + CoA [cytosol]. (No1), encoded by ELOVL5.
- 3-oxodocasa-cis,cis-13,16-dienoyl-CoA [cytosol] + H+ [cytosol] + NADPH [cytosol] + 4.7893e-05 prot_Q53GQ0 [extracellular] => (3S)-hydroxy-docasa-cis,cis-13,16-dienoyl-CoA [cytosol] + NADP+ [cytosol]. (No1), encoded by HSD17B12.
- (3S)-hydroxy-docasa-cis,cis-13,16-dienoyl-CoA => pmet_HMR_2435 in the cytosol. (arm), encoded by HACD3 or HIGD2A or HACD1 or HACD4 or HACD2.
- 6.6138e-11 prot_Q9P035 [extracellular] + pmet_HMR_2435 [cytosol] => H2O [cytosol] + trans,cis,cis-2,13,16-docasatrienoyl-CoA [cytosol]. (No1), encoded by HACD3.
- H+ + NADPH + trans,cis,cis-2,13,16-docasatrienoyl-CoA => pmet_HMR_2436 in the cytosol. (arm), encoded by TECR or TECRL.
- 0.0016244 prot_Q9NZ01 [extracellular] + pmet_HMR_2436 [cytosol] => (13Z,16Z)-docosadienoyl-CoA [cytosol] + NADP+ [cytosol]. (No1), encoded by TECR.
- 0.0016244 prot_Q5HYJ1 [extracellular] + pmet_HMR_2436 [cytosol] => (13Z,16Z)-docosadienoyl-CoA [cytosol] + NADP+ [cytosol]. (No2), encoded by TECRL.
- 6.6138e-11 prot_Q9BW72 [extracellular] + pmet_HMR_2435 [cytosol] => H2O [cytosol] + trans,cis,cis-2,13,16-docasatrienoyl-CoA [cytosol]. (No2), encoded by HIGD2A.
- 6.6138e-11 prot_B0YJ81 [extracellular] + pmet_HMR_2435 [cytosol] => H2O [cytosol] + trans,cis,cis-2,13,16-docasatrienoyl-CoA [cytosol]. (No3), encoded by HACD1.
- 6.6138e-11 prot_Q5VWC8 [extracellular] + pmet_HMR_2435 [cytosol] => H2O [cytosol] + trans,cis,cis-2,13,16-docasatrienoyl-CoA [cytosol]. (No4), encoded by HACD4.
- 6.6138e-11 prot_Q6Y1H2 [extracellular] + pmet_HMR_2435 [cytosol] => H2O [cytosol] + trans,cis,cis-2,13,16-docasatrienoyl-CoA [cytosol]. (No5), encoded by HACD2.
- 0.00010288 prot_Q9BW60 [extracellular] + pmet_HMR_2433 [cytosol] => 3-oxodocasa-cis,cis-13,16-dienoyl-CoA [cytosol] + CO2 [cytosol] + CoA [cytosol]. (No2), encoded by ELOVL1.
- 0.00010288 prot_Q9GZR5 [extracellular] + pmet_HMR_2433 [cytosol] => 3-oxodocasa-cis,cis-13,16-dienoyl-CoA [cytosol] + CO2 [cytosol] + CoA [cytosol]. (No3), encoded by ELOVL4.
- 0.00010288 prot_Q9HB03 [extracellular] + pmet_HMR_2433 [cytosol] => 3-oxodocasa-cis,cis-13,16-dienoyl-CoA [cytosol] + CO2 [cytosol] + CoA [cytosol]. (No4), encoded by ELOVL3.
- 0.00010288 prot_A1L3X0 [extracellular] + pmet_HMR_2433 [cytosol] => 3-oxodocasa-cis,cis-13,16-dienoyl-CoA [cytosol] + CO2 [cytosol] + CoA [cytosol]. (No5), encoded by ELOVL7.
- 0.00010288 prot_Q9H5J4 [extracellular] + pmet_HMR_2433 [cytosol] => 3-oxodocasa-cis,cis-13,16-dienoyl-CoA [cytosol] + CO2 [cytosol] + CoA [cytosol]. (No6), encoded by ELOVL6.
- 0.00010288 prot_Q9NXB9 [extracellular] + pmet_HMR_2433 [cytosol] => 3-oxodocasa-cis,cis-13,16-dienoyl-CoA [cytosol] + CO2 [cytosol] + CoA [cytosol]. (No7), encoded by ELOVL2.
- 0.0016244 prot_Q5HYJ1 [extracellular] + pmet_HMR_2430 [cytosol] => (11Z,14Z)-eicosadienoyl-CoA [cytosol] + NADP+ [cytosol]. (No2), encoded by TECRL.
- 6.6138e-11 prot_Q9BW72 [extracellular] + pmet_HMR_2428 [cytosol] => H2O [cytosol] + trans,cis,cis-2,11,14-eicosatrienoyl-CoA [cytosol]. (No2), encoded by HIGD2A.
- 6.6138e-11 prot_B0YJ81 [extracellular] + pmet_HMR_2428 [cytosol] => H2O [cytosol] + trans,cis,cis-2,11,14-eicosatrienoyl-CoA [cytosol]. (No3), encoded by HACD1.
- 6.6138e-11 prot_Q5VWC8 [extracellular] + pmet_HMR_2428 [cytosol] => H2O [cytosol] + trans,cis,cis-2,11,14-eicosatrienoyl-CoA [cytosol]. (No4), encoded by HACD4.
- 6.6138e-11 prot_Q6Y1H2 [extracellular] + pmet_HMR_2428 [cytosol] => H2O [cytosol] + trans,cis,cis-2,11,14-eicosatrienoyl-CoA [cytosol]. (No5), encoded by HACD2.
- 0.00010288 prot_Q9BW60 [extracellular] + pmet_HMR_2423 [cytosol] => 3-oxoeicosa-cis,cis-11,14-dienoyl-CoA [cytosol] + CO2 [cytosol] + CoA [cytosol]. (No2), encoded by ELOVL1.
- 0.00010288 prot_Q9GZR5 [extracellular] + pmet_HMR_2423 [cytosol] => 3-oxoeicosa-cis,cis-11,14-dienoyl-CoA [cytosol] + CO2 [cytosol] + CoA [cytosol]. (No3), encoded by ELOVL4.
- 0.00010288 prot_Q9HB03 [extracellular] + pmet_HMR_2423 [cytosol] => 3-oxoeicosa-cis,cis-11,14-dienoyl-CoA [cytosol] + CO2 [cytosol] + CoA [cytosol]. (No4), encoded by ELOVL3.
- 0.00010288 prot_A1L3X0 [extracellular] + pmet_HMR_2423 [cytosol] => 3-oxoeicosa-cis,cis-11,14-dienoyl-CoA [cytosol] + CO2 [cytosol] + CoA [cytosol]. (No5), encoded by ELOVL7.
- 0.00010288 prot_Q9H5J4 [extracellular] + pmet_HMR_2423 [cytosol] => 3-oxoeicosa-cis,cis-11,14-dienoyl-CoA [cytosol] + CO2 [cytosol] + CoA [cytosol]. (No6), encoded by ELOVL6.
- 0.00010288 prot_Q9NXB9 [extracellular] + pmet_HMR_2423 [cytosol] => 3-oxoeicosa-cis,cis-11,14-dienoyl-CoA [cytosol] + CO2 [cytosol] + CoA [cytosol]. (No7), encoded by ELOVL2.
- arachidonyl-CoA + FAD => pmet_HMR_3444 in the mitochondria. (arm), encoded by ACADVL or ACADL or ACADM or ACAD9.
- 6.825e-06 prot_P49748 [extracellular] + pmet_HMR_3444 [mitochondria] => 2-trans-cis,cis,cis,cis-4,8,11,14-eicosapentaenoyl-CoA [mitochondria] + FADH2 [mitochondria]. (No1), encoded by ACADVL.
- 2-trans-cis,cis,cis,cis-4,8,11,14-eicosapentaenoyl-CoA => pmet_HMR_3445 in the mitochondria. (arm), encoded by ECI1 or ECI2.
- 1.0175e-05 prot_P42126 [extracellular] + pmet_HMR_3445 [mitochondria] => trans-3-cis-5,8,11,14-eicosapentaenoyl-CoA [mitochondria]. (No1), encoded by ECI1.
- 1.0175e-05 prot_O75521 [extracellular] + pmet_HMR_3445 [mitochondria] => trans-3-cis-5,8,11,14-eicosapentaenoyl-CoA [mitochondria]. (No2), encoded by ECI2.
- 2-trans-cis,cis,cis,cis-4,8,11,14-eicosapentaenoyl-CoA + H+ + NADPH => pmet_HMR_3446 in the mitochondria. (arm), encoded by DECR1 or DECR2.
- pmet_HMR_3446 [mitochondria] + 2.924e-05 prot_Q16698 [extracellular] => NADP+ [mitochondria] + trans-3-cis-8,11,14-eicosatetraenoyl-CoA [mitochondria]. (No1), encoded by DECR1.
- trans-3-cis-8,11,14-eicosatetraenoyl-CoA => pmet_HMR_3447 in the mitochondria. (arm), encoded by ECH1 or ECI1 or ECI2.
- pmet_HMR_3447 [mitochondria] + 5.6805e-08 prot_Q13011 [extracellular] => trans-2-cis,cis,cis-8,11,14-eicosatetraenoyl-CoA [mitochondria]. (No1), encoded by ECH1.
- H2O [mitochondria] + trans-2-cis,cis,cis-8,11,14-eicosatetraenoyl-CoA [mitochondria] + 4.9017e-08 prot_P30084 [extracellular] + 4.9017e-08 prot_P40939 [extracellular] + 4.9017e-08 prot_Q08426 [extracellular] => 3(S)-hydroxy-dihomo-gamma-linolenoyl-CoA [mitochondria]. (No1), encoded by HADHA and EHHADH and ECHS1.
- 3(S)-hydroxy-dihomo-gamma-linolenoyl-CoA [mitochondria] + NAD+ [mitochondria] + 1.5288e-07 prot_P40939 [extracellular] + 1.5288e-07 prot_Q16836 [extracellular] + 1.5288e-07 prot_Q99714 [extracellular] => 3-oxo-dihomo-gamma-linolenoyl-CoA [mitochondria] + H+ [mitochondria] + NADH [mitochondria]. (No1), encoded by HSD17B10 and HADHA and HADH.
- 3-oxo-dihomo-gamma-linolenoyl-CoA + CoA => acetyl-CoA + gamma-linolenoyl-CoA in the mitochondria. Acetyl Coenzyme A C-Acyltransferase (EC 2.3.1.16, 1.1.1.211), encoded by HADHA and HADHB and ACAA2. Closed in the default model.
- (4Z,7Z,10Z)-hexadecatrienoyl-CoA [mitochondria] + acetyl-CoA [mitochondria] + 0.00019841 prot_P40939 [extracellular] + 0.00019841 prot_P42765 [extracellular] + 0.00019841 prot_P55084 [extracellular] => 3-oxo-(6Z,9Z,12Z)-octadecatrienoyl-CoA [mitochondria] + CoA [mitochondria]. (No1), encoded by HADHA and HADHB and ACAA2.
- 3-oxo-(6Z,9Z,12Z)-octadecatrienoyl-CoA [mitochondria] + H+ [mitochondria] + NADH [mitochondria] + 5.4466e-07 prot_P40939 [extracellular] + 5.4466e-07 prot_Q16836 [extracellular] + 5.4466e-07 prot_Q99714 [extracellular] => 3(S)-hydroxy-(6Z,9Z,12Z)-octadecatrienoyl-CoA [mitochondria] + NAD+ [mitochondria]. (reversible) (No1), encoded by HSD17B10 and HADHA and HADH.
- 3(S)-hydroxy-(6Z,9Z,12Z)-octadecatrienoyl-CoA [mitochondria] + NAD+ [mitochondria] + 1.5288e-07 prot_P40939 [extracellular] + 1.5288e-07 prot_Q16836 [extracellular] + 1.5288e-07 prot_Q99714 [extracellular] => 3-oxo-(6Z,9Z,12Z)-octadecatrienoyl-CoA [mitochondria] + H+ [mitochondria] + NADH [mitochondria]. (No1), encoded by HSD17B10 and HADHA and HADH.
- 3-oxo-(6Z,9Z,12Z)-octadecatrienoyl-CoA [mitochondria] + CoA [mitochondria] + 1.8769e-05 prot_P40939 [extracellular] + 1.8769e-05 prot_P42765 [extracellular] + 1.8769e-05 prot_P55084 [extracellular] => (4Z,7Z,10Z)-hexadecatrienoyl-CoA [mitochondria] + acetyl-CoA [mitochondria]. (reversible) (No1), encoded by HADHA and HADHB and ACAA2.
- (4Z,7Z,10Z)-hexadecatrienoyl-CoA + O2 => pmet_HMR_3456 in the mitochondria. (arm), encoded by ACADVL or ACADL or ACADM or ACAD9.
- 6.825e-06 prot_P49748 [extracellular] + pmet_HMR_3456 [mitochondria] => (2E,4Z,7Z,10Z)-hexadecatetraenoyl-CoA [mitochondria] + H2O2 [mitochondria]. (No1), encoded by ACADVL.
- (2E,4Z,7Z,10Z)-hexadecatetraenoyl-CoA + H+ + NADPH => pmet_HMR_3457 in the mitochondria. (arm), encoded by DECR1 or DECR2.
- 2.924e-05 prot_Q16698 [extracellular] + pmet_HMR_3457 [mitochondria] => (3Z,7Z,10Z)-hexadecatrienoyl-CoA [mitochondria] + NADP+ [mitochondria]. (No1), encoded by DECR1.
- (3Z,7Z,10Z)-hexadecatrienoyl-CoA => pmet_HMR_3458 in the mitochondria. (arm), encoded by ECI1 or ECI2.
- 1.0175e-05 prot_P42126 [extracellular] + pmet_HMR_3458 [mitochondria] => trans,cis,cis-2,7,10-hexadecatrienoyl-CoA [mitochondria]. (No1), encoded by ECI1.
- 1.0175e-05 prot_O75521 [extracellular] + pmet_HMR_3458 [mitochondria] => trans,cis,cis-2,7,10-hexadecatrienoyl-CoA [mitochondria]. (No2), encoded by ECI2.
- (3Z,7Z,10Z)-hexadecatrienoyl-CoA + NADP+ => pmet_HMR_3457_REV in the mitochondria. (reversible) (arm), encoded by DECR1 or DECR2.
- 6.4094e-05 prot_Q16698 [extracellular] + pmet_HMR_3457_REV [mitochondria] => (2E,4Z,7Z,10Z)-hexadecatetraenoyl-CoA [mitochondria] + H+ [mitochondria] + NADPH [mitochondria]. (reversible) (No1), encoded by DECR1.
- 6.4094e-05 prot_Q9NUI1 [extracellular] + pmet_HMR_3457_REV [mitochondria] => (2E,4Z,7Z,10Z)-hexadecatetraenoyl-CoA [mitochondria] + H+ [mitochondria] + NADPH [mitochondria]. (reversible) (No2), encoded by DECR2.
- 2.924e-05 prot_Q9NUI1 [extracellular] + pmet_HMR_3457 [mitochondria] => (3Z,7Z,10Z)-hexadecatrienoyl-CoA [mitochondria] + NADP+ [mitochondria]. (No2), encoded by DECR2.
- 0.00012346 prot_P28330 [extracellular] + pmet_HMR_3456 [mitochondria] => (2E,4Z,7Z,10Z)-hexadecatetraenoyl-CoA [mitochondria] + H2O2 [mitochondria]. (No2), encoded by ACADL.
- 1.4468e-05 prot_P11310 [extracellular] + pmet_HMR_3456 [mitochondria] => (2E,4Z,7Z,10Z)-hexadecatetraenoyl-CoA [mitochondria] + H2O2 [mitochondria]. (No3), encoded by ACADM.
- 2.8637e-08 prot_Q9H845 [extracellular] + pmet_HMR_3456 [mitochondria] => (2E,4Z,7Z,10Z)-hexadecatetraenoyl-CoA [mitochondria] + H2O2 [mitochondria]. (No4), encoded by ACAD9.
- FAD + gamma-linolenoyl-CoA => pmet_HMR_3452 in the mitochondria. (arm), encoded by ACADVL or ACADL or ACADM or ACAD9.
- 6.825e-06 prot_P49748 [extracellular] + pmet_HMR_3452 [mitochondria] => (2E,6Z,9Z,12Z)-octadecatetraenoyl-CoA [mitochondria] + FADH2 [mitochondria]. (No1), encoded by ACADVL.
- (2E,6Z,9Z,12Z)-octadecatetraenoyl-CoA [mitochondria] + H2O [mitochondria] + 4.9017e-08 prot_P30084 [extracellular] + 4.9017e-08 prot_P40939 [extracellular] + 4.9017e-08 prot_Q08426 [extracellular] => 3(S)-hydroxy-(6Z,9Z,12Z)-octadecatrienoyl-CoA [mitochondria]. (No1), encoded by HADHA and EHHADH and ECHS1.
- 0.00012346 prot_P28330 [extracellular] + pmet_HMR_3452 [mitochondria] => (2E,6Z,9Z,12Z)-octadecatetraenoyl-CoA [mitochondria] + FADH2 [mitochondria]. (No2), encoded by ACADL.
- 1.4468e-05 prot_P11310 [extracellular] + pmet_HMR_3452 [mitochondria] => (2E,6Z,9Z,12Z)-octadecatetraenoyl-CoA [mitochondria] + FADH2 [mitochondria]. (No3), encoded by ACADM.
- 2.8637e-08 prot_Q9H845 [extracellular] + pmet_HMR_3452 [mitochondria] => (2E,6Z,9Z,12Z)-octadecatetraenoyl-CoA [mitochondria] + FADH2 [mitochondria]. (No4), encoded by ACAD9.
- 1.0175e-05 prot_P42126 [extracellular] + pmet_HMR_3447 [mitochondria] => trans-2-cis,cis,cis-8,11,14-eicosatetraenoyl-CoA [mitochondria]. (No2), encoded by ECI1.
- 1.0175e-05 prot_O75521 [extracellular] + pmet_HMR_3447 [mitochondria] => trans-2-cis,cis,cis-8,11,14-eicosatetraenoyl-CoA [mitochondria]. (No3), encoded by ECI2.
- pmet_HMR_3446 [mitochondria] + 2.924e-05 prot_Q9NUI1 [extracellular] => NADP+ [mitochondria] + trans-3-cis-8,11,14-eicosatetraenoyl-CoA [mitochondria]. (No2), encoded by DECR2.
- pmet_HMR_3444 [mitochondria] + 0.00012346 prot_P28330 [extracellular] => 2-trans-cis,cis,cis,cis-4,8,11,14-eicosapentaenoyl-CoA [mitochondria] + FADH2 [mitochondria]. (No2), encoded by ACADL.
- 1.4468e-05 prot_P11310 [extracellular] + pmet_HMR_3444 [mitochondria] => 2-trans-cis,cis,cis,cis-4,8,11,14-eicosapentaenoyl-CoA [mitochondria] + FADH2 [mitochondria]. (No3), encoded by ACADM.
- 2.8637e-08 prot_Q9H845 [extracellular] + pmet_HMR_3444 [mitochondria] => 2-trans-cis,cis,cis,cis-4,8,11,14-eicosapentaenoyl-CoA [mitochondria] + FADH2 [mitochondria]. (No4), encoded by ACAD9.
- dihomo-gamma-linolenoyl-CoA + FAD => pmet_HMR_3448 in the mitochondria. (arm), encoded by ACADVL or ACADL or ACADM or ACAD9.
- 6.825e-06 prot_P49748 [extracellular] + pmet_HMR_3448 [mitochondria] => FADH2 [mitochondria] + trans-2-cis,cis,cis-8,11,14-eicosatetraenoyl-CoA [mitochondria]. (No1), encoded by ACADVL.
- 0.00012346 prot_P28330 [extracellular] + pmet_HMR_3448 [mitochondria] => FADH2 [mitochondria] + trans-2-cis,cis,cis-8,11,14-eicosatetraenoyl-CoA [mitochondria]. (No2), encoded by ACADL.
- 1.4468e-05 prot_P11310 [extracellular] + pmet_HMR_3448 [mitochondria] => FADH2 [mitochondria] + trans-2-cis,cis,cis-8,11,14-eicosatetraenoyl-CoA [mitochondria]. (No3), encoded by ACADM.
- 2.8637e-08 prot_Q9H845 [extracellular] + pmet_HMR_3448 [mitochondria] => FADH2 [mitochondria] + trans-2-cis,cis,cis-8,11,14-eicosatetraenoyl-CoA [mitochondria]. (No4), encoded by ACAD9.
- arachidonyl-CoA + O2 => pmet_HMR_3459 in the peroxisome. (arm), encoded by ACOX3 or ACOX1.
- 12.8601 prot_O15254 [extracellular] + pmet_HMR_3459 [peroxisome] => 2-trans-cis,cis,cis,cis-4,8,11,14-eicosapentaenoyl-CoA [peroxisome] + H2O2 [peroxisome]. (No1), encoded by ACOX3.
- 2-trans-cis,cis,cis,cis-4,8,11,14-eicosapentaenoyl-CoA [peroxisome] + 1.5288e-07 prot_P40939 [extracellular] + 1.5288e-07 prot_Q08426 [extracellular] + 1.5288e-07 prot_O75521 [extracellular] + 1.5288e-07 prot_P42126 [extracellular] => trans-3-cis-5,8,11,14-eicosapentaenoyl-CoA [peroxisome]. (No1), encoded by HADHA and EHHADH and ECI1 and ECI2.
- 2-trans-cis,cis,cis,cis-4,8,11,14-eicosapentaenoyl-CoA + H+ + NADPH => pmet_HMR_3461 in the peroxisome. (arm), encoded by DECR1 or DECR2.
- 2.924e-05 prot_Q16698 [extracellular] + pmet_HMR_3461 [peroxisome] => NADP+ [peroxisome] + trans-3-cis-8,11,14-eicosatetraenoyl-CoA [peroxisome]. (No1), encoded by DECR1.
- trans-3-cis-8,11,14-eicosatetraenoyl-CoA [peroxisome] + 1.5288e-07 prot_P40939 [extracellular] + 1.5288e-07 prot_Q08426 [extracellular] + 1.5288e-07 prot_O75521 [extracellular] + 1.5288e-07 prot_P42126 [extracellular] => trans-2-cis,cis,cis-8,11,14-eicosatetraenoyl-CoA [peroxisome]. (No1), encoded by HADHA and EHHADH and ECI1 and ECI2.
- H2O [peroxisome] + trans-2-cis,cis,cis-8,11,14-eicosatetraenoyl-CoA [peroxisome] + 1.5288e-07 prot_P40939 [extracellular] + 1.5288e-07 prot_Q08426 [extracellular] + 1.5288e-07 prot_O75521 [extracellular] + 1.5288e-07 prot_P42126 [extracellular] => 3(S)-hydroxy-dihomo-gamma-linolenoyl-CoA [peroxisome]. (No1), encoded by HADHA and EHHADH and ECI1 and ECI2.
- 3(S)-hydroxy-dihomo-gamma-linolenoyl-CoA [peroxisome] + NAD+ [peroxisome] + 1.5288e-07 prot_Q08426 [extracellular] + 1.5288e-07 prot_P09110 [extracellular] + 1.5288e-07 prot_P51659 [extracellular] => 3-oxo-dihomo-gamma-linolenoyl-CoA [peroxisome] + H+ [peroxisome] + NADH [peroxisome]. (No1), encoded by ACAA1 and EHHADH and HSD17B4.
- 3-oxo-dihomo-gamma-linolenoyl-CoA + CoA => acetyl-CoA + gamma-linolenoyl-CoA in the peroxisome. HMR_3465 (EC 2.3.1.16), encoded by ACAA1 and MYO5B. Closed in the default model.
- gamma-linolenoyl-CoA + O2 => pmet_HMR_3466 in the peroxisome. (arm), encoded by ACOX3 or ACOX1.
- 12.8601 prot_O15254 [extracellular] + pmet_HMR_3466 [peroxisome] => (2E,6Z,9Z,12Z)-octadecatetraenoyl-CoA [peroxisome] + H2O2 [peroxisome]. (No1), encoded by ACOX3.
- (2E,6Z,9Z,12Z)-octadecatetraenoyl-CoA [peroxisome] + H2O [peroxisome] + 1.5288e-07 prot_P40939 [extracellular] + 1.5288e-07 prot_Q08426 [extracellular] + 1.5288e-07 prot_O75521 [extracellular] + 1.5288e-07 prot_P42126 [extracellular] => 3(S)-hydroxy-(6Z,9Z,12Z)-octadecatrienoyl-CoA [peroxisome]. (No1), encoded by HADHA and EHHADH and ECI1 and ECI2.
- 12.8601 prot_Q15067 [extracellular] + pmet_HMR_3466 [peroxisome] => (2E,6Z,9Z,12Z)-octadecatetraenoyl-CoA [peroxisome] + H2O2 [peroxisome]. (No2), encoded by ACOX1.
- 2.924e-05 prot_Q9NUI1 [extracellular] + pmet_HMR_3461 [peroxisome] => NADP+ [peroxisome] + trans-3-cis-8,11,14-eicosatetraenoyl-CoA [peroxisome]. (No2), encoded by DECR2.
- 12.8601 prot_Q15067 [extracellular] + pmet_HMR_3459 [peroxisome] => 2-trans-cis,cis,cis,cis-4,8,11,14-eicosapentaenoyl-CoA [peroxisome] + H2O2 [peroxisome]. (No2), encoded by ACOX1.

Genes: HADHA, HADHB, ACAA2, ACAA1, MYO5B, FADS2, FADS1, FADS3, ELOVL5, ELOVL1, ELOVL4, ELOVL3, ELOVL7, ELOVL6, ELOVL2, TECR, TECRL, HSD17B12, HACD3, HIGD2A, HACD1, HACD4, HACD2, ACOX3, ACOX1, EHHADH, ECI1, ECI2, HSD17B4, ACADVL, ACADL, ACADM, ACAD9, DECR1, DECR2, ECH1, ECHS1, HSD17B10, HADH